Pathway: Peptidoglycan biosynthesis - Glaesserella parasuis ZJ0906
KEGG pathway hpaz00550
Organism: Glaesserella parasuis ZJ0906 (Prokaryotes > Bacteria > other Gammaproteobacteria > Glaesserella)
Derived from the reference map by orthology, which does not show that the pathway is active here.
Class: Metabolism > Glycan biosynthesis and metabolism

## Reactions
* UDP-N-acetyl-alpha-D-glucosamine => UDP-N-acetyl-3-(1-carboxyvinyl)-D-glucosamine. Phosphoenolpyruvate + UDP-N-acetyl-alpha-D-glucosamine <=> UDP-N-acetyl-3-(1-carboxyvinyl)-D-glucosamine + Orthophosphate (R00660, EC 2.5.1.7). Catalysed by UDP-N-acetylglucosamine 1-carboxyvinyltransferase: K756_02980.
* UDP-N-acetyl-3-(1-carboxyvinyl)-D-glucosamine => UDP-N-acetylmuramate. UDP-N-acetylmuramate + NAD+ <=> UDP-N-acetyl-3-(1-carboxyvinyl)-D-glucosamine + NADH + H+ (R03191, EC 1.3.1.98). Catalysed by UDP-N-acetylmuramate dehydrogenase: murB (K756_00160).
* UDP-N-acetylmuramate => UDP-N-acetylmuramoyl-L-alanine. ATP + UDP-N-acetylmuramate + L-Alanine <=> ADP + Orthophosphate + UDP-N-acetylmuramoyl-L-alanine (R03193, EC 6.3.2.8). Catalysed by UDP-N-acetylmuramate--alanine ligase: murC (K756_06485).
* UDP-N-acetylmuramoyl-L-alanine => UDP-N-acetylmuramoyl-L-alanyl-D-glutamate. ATP + UDP-N-acetylmuramoyl-L-alanine + D-Glutamate <=> ADP + Orthophosphate + UDP-N-acetylmuramoyl-L-alanyl-D-glutamate (R02783, EC 6.3.2.9). Catalysed by UDP-N-acetylmuramoylalanine--D-glutamate ligase: murD (K756_06500).
* UDP-N-acetylmuramoyl-L-alanyl-gamma-D-glutamyl-L-lysine + D-Alanyl-D-alanine => UDPMurNAc(oyl-L-Ala-D-gamma-Glu-L-Lys-D-Ala-D-Ala). ATP + UDP-N-acetylmuramoyl-L-alanyl-gamma-D-glutamyl-L-lysine + D-Alanyl-D-alanine <=> ADP + Orthophosphate + UDPMurNAc(oyl-L-Ala-D-gamma-Glu-L-Lys-D-Ala-D-Ala) (R04573, EC 6.3.2.10). Catalysed by UDP-N-acetylmuramoyl-tripeptide--D-alanyl-D-alanine ligase: K756_06515.
* UDPMurNAc(oyl-L-Ala-D-gamma-Glu-L-Lys-D-Ala-D-Ala) + di-trans,poly-cis-Undecaprenyl phosphate => MurAc(oyl-L-Ala-D-gamma-Glu-L-Lys-D-Ala-D-Ala)-diphospho-undecaprenol. UDPMurNAc(oyl-L-Ala-D-gamma-Glu-L-Lys-D-Ala-D-Ala) + di-trans,poly-cis-Undecaprenyl phosphate <=> UMP + MurAc(oyl-L-Ala-D-gamma-Glu-L-Lys-D-Ala-D-Ala)-diphospho-undecaprenol (R05629, EC 2.7.8.13). Catalysed by phospho-N-acetylmuramoyl-pentapeptide-transferase: mraY (K756_06510).
* MurAc(oyl-L-Ala-D-gamma-Glu-L-Lys-D-Ala-D-Ala)-diphospho-undecaprenol => Undecaprenyl-diphospho-N-acetylmuramoyl-(N-acetylglucosamine)-L-alanyl-gamma-D-glutamyl-L-lysyl-D-alanyl-D-alanine. MurAc(oyl-L-Ala-D-gamma-Glu-L-Lys-D-Ala-D-Ala)-diphospho-undecaprenol + UDP-N-acetyl-alpha-D-glucosamine <=> Undecaprenyl-diphospho-N-acetylmuramoyl-(N-acetylglucosamine)-L-alanyl-gamma-D-glutamyl-L-lysyl-D-alanyl-D-alanine + UDP (R05662, EC 2.4.1.227). Catalysed by UDP-N-acetylglucosamine--N-acetylmuramyl-(pentapeptide) pyrophosphoryl-undecaprenol N-acetylglucosamine transferase: murG (K756_06490).
* UDP-N-acetylmuramoyl-L-alanyl-D-glutamate => UDP-N-acetylmuramoyl-L-alanyl-gamma-D-glutamyl-meso-2,6-diaminopimelate. ATP + UDP-N-acetylmuramoyl-L-alanyl-D-glutamate + meso-2,6-Diaminoheptanedioate <=> ADP + Orthophosphate + UDP-N-acetylmuramoyl-L-alanyl-gamma-D-glutamyl-meso-2,6-diaminopimelate (R02788, EC 6.3.2.13). Catalysed by UDP-N-acetylmuramoyl-L-alanyl-D-glutamate--2,6-diaminopimelate ligase: murE (K756_06520).
* UDP-N-acetylmuramoyl-L-alanyl-gamma-D-glutamyl-meso-2,6-diaminopimelate + D-Alanyl-D-alanine => UDP-N-acetylmuramoyl-L-alanyl-D-glutamyl-6-carboxy-L-lysyl-D-alanyl-D-alanine. ATP + UDP-N-acetylmuramoyl-L-alanyl-gamma-D-glutamyl-meso-2,6-diaminopimelate + D-Alanyl-D-alanine <=> ADP + Orthophosphate + UDP-N-acetylmuramoyl-L-alanyl-D-glutamyl-6-carboxy-L-lysyl-D-alanyl-D-alanine (R04617, EC 6.3.2.10). Catalysed by UDP-N-acetylmuramoyl-tripeptide--D-alanyl-D-alanine ligase: K756_06515.
* UDP-N-acetylmuramoyl-L-alanyl-D-glutamyl-6-carboxy-L-lysyl-D-alanyl-D-alanine + di-trans,poly-cis-Undecaprenyl phosphate => Undecaprenyl-diphospho-N-acetylmuramoyl-L-alanyl-D-glutamyl-meso-2,6-diaminopimeloyl-D-alanyl-D-alanine. UDP-N-acetylmuramoyl-L-alanyl-D-glutamyl-6-carboxy-L-lysyl-D-alanyl-D-alanine + di-trans,poly-cis-Undecaprenyl phosphate <=> UMP + Undecaprenyl-diphospho-N-acetylmuramoyl-L-alanyl-D-glutamyl-meso-2,6-diaminopimeloyl-D-alanyl-D-alanine (R05630, EC 2.7.8.13). Catalysed by phospho-N-acetylmuramoyl-pentapeptide-transferase: mraY.
* Undecaprenyl-diphospho-N-acetylmuramoyl-L-alanyl-D-glutamyl-meso-2,6-diaminopimeloyl-D-alanyl-D-alanine => Undecaprenyl-diphospho-N-acetylmuramoyl-(N-acetylglucosamine)-L-alanyl-D-glutamyl-meso-2,6-diaminopimeloyl-D-alanyl-D-alanine. Undecaprenyl-diphospho-N-acetylmuramoyl-L-alanyl-D-glutamyl-meso-2,6-diaminopimeloyl-D-alanyl-D-alanine + UDP-N-acetyl-alpha-D-glucosamine <=> Undecaprenyl-diphospho-N-acetylmuramoyl-(N-acetylglucosamine)-L-alanyl-D-glutamyl-meso-2,6-diaminopimeloyl-D-alanyl-D-alanine + UDP (R05032, EC 2.4.1.227). Catalysed by UDP-N-acetylglucosamine--N-acetylmuramyl-(pentapeptide) pyrophosphoryl-undecaprenol N-acetylglucosamine transferase: murG.
* UDP-N-acetyl-3-(1-carboxyvinyl)-D-glucosamine => UDP-N-acetylmuramate. UDP-N-acetylmuramate + NADP+ <=> UDP-N-acetyl-3-(1-carboxyvinyl)-D-glucosamine + NADPH + H+ (R03192, EC 1.3.1.98). Catalysed by UDP-N-acetylmuramate dehydrogenase: murB.
* D-Alanine <=> D-Alanyl-D-alanine. ATP + 2 D-Alanine <=> ADP + Orthophosphate + D-Alanyl-D-alanine (R01150, EC 6.3.2.4). Catalysed by D-alanine-D-alanine ligase: ddl (K756_06470).
* trans,trans-Farnesyl diphosphate => di-trans,poly-cis-Undecaprenyl diphosphate. trans,trans-Farnesyl diphosphate + 8 Isopentenyl diphosphate <=> di-trans,poly-cis-Undecaprenyl diphosphate + 8 Diphosphate (R06447, EC 2.5.1.31). Catalysed by undecaprenyl diphosphate synthase: K756_00350.

## Other genes on the map
* K756_05305: monofunctional biosynthetic peptidoglycan transglycosylase [K03814; EC 2.4.99.28]
* K756_07255: penicillin-binding protein 1A [K05366; EC 2.4.99.28, 3.4.16.4]
* K756_01460: penicillin-binding protein 1B [K05365; EC 2.4.99.28, 3.4.16.4]
* K756_06495: cell division protein FtsW [K03588; EC 2.4.99.28]
* K756_00475: rod-shape-determining protein RodA [K05837; EC 2.4.99.28]
* K756_00470: penicillin-binding protein 2 [K05515; EC 3.4.16.4]
* K756_06525: cell division protein FtsI [K03587; EC 3.4.16.4]
* K756_00490: D-alanyl-D-alanine carboxypeptidase [K07258; EC 3.4.16.4]
* K756_01205: D-alanyl-D-alanine carboxypeptidase [K07259; EC 3.4.16.4, 3.4.21.-]
